Btheta.tcds.top5.gramNegN.cim8.manual (NoraBeier/cAAMsGEMs_of_SIHUMIx): Transport, Outer Membrane
Organism: an organism or community that the file does not name
24 reactions and 8 genes.
The model file names no subsystems; reactions are grouped by the subsystem or pathway that their identifiers have in BiGG, VMH, KEGG or MetaCyc, so a group may be only a fragment of its pathway.

1. 1,4-alpha-D-glucan transport via diffusion (extracellular to periplasm) irreversible (14GLUCANtexi), EC 2.4.1.161
   1,4-alpha-D-glucan [extracellular space] → 1,4-alpha-D-glucan [periplasm]

2. Ampicilin transport  extracellular (APCtex)
   Ampicillin [extracellular space] ⇌ Ampicillin [periplasm]

3. Chloramphenicol transport via TolC system (CMtpp)
   Chloramphenicol [periplasm] + H+ [periplasm] → Chloramphenicol [extracellular space] + H+ [cytosol]
   Genes: lcl_CP040530_1_prot_QMW85367_1_832 or lcl_CP040530_1_prot_QMW86203_1_1743 or lcl_CP040530_1_prot_QMW87362_1_3020 or (lcl_CP040530_1_prot_QMW85733_1_1240 and lcl_CP040530_1_prot_QMW85734_1_1241 and lcl_CP040530_1_prot_QMW87363_1_3021)

4. Deoxyadenosine transport via diffusion (extracellular to periplasm) (DADNtex)
   Deoxyadenosine [extracellular space] ⇌ Deoxyadenosine [periplasm]

5. Deoxycytidine transport via diffusion (extracellular to periplasm) (DCYTtex)
   Deoxycytidine [extracellular space] ⇌ Deoxycytidine [periplasm]

6. Doxorubicin transport via TolC system (DOXRBCNtpp)
   Doxorubicin [periplasm] + H+ [periplasm] → Doxorubicin [extracellular space] + H+ [cytosol]
   Genes: lcl_CP040530_1_prot_QMW85367_1_832 or lcl_CP040530_1_prot_QMW87362_1_3020

7. Deoxyuridine transport via diffusion (extracellular to periplasm) (DURItex)
   Deoxyuridine [extracellular space] ⇌ Deoxyuridine [periplasm]

8. Ferric-dicitrate transport via ton system (extracellular) (FE3DCITtonex)
   Fe(III)dicitrate [extracellular space] + H+ [periplasm] → Fe(III)dicitrate [periplasm] + H+ [cytosol]
   Genes: lcl_CP040530_1_prot_QMW89004_1_4821

9. Fusidic acid transport via TolC system (FUSAtpp)
   Fusidic acid [periplasm] + H+ [periplasm] → Fusidic acid [extracellular space] + H+ [cytosol]
   Genes: lcl_CP040530_1_prot_QMW85367_1_832 or lcl_CP040530_1_prot_QMW87362_1_3020

10. Guanine transport via diffusion (extracellular to periplasm) (GUAtex)
   Guanine [extracellular space] ⇌ Guanine [periplasm]

11. Hexadecenoate transport via facilitated irreversible diffusion (extracellular to periplasm) (HDCEAtexi)
   Hexadecenoate (n-C16:1) [extracellular space] → Hexadecenoate (n-C16:1) [periplasm]

12. Inosine transport via diffusion (extracellular to periplasm) (INStex)
   Inosine [extracellular space] ⇌ Inosine [periplasm]

13. Cytosine transport in via diffusion (MCSNtex)
   5-Methylcytosine [extracellular space] ⇌ 5-Methylcytosine [periplasm]

14. Octadecanoate transport via facilitated irreversible diffusion (extracellular to periplasm) (OCDCAtexi)
   Octadecanoate (n-C18:0) [extracellular space] → Octadecanoate (n-C18:0) [periplasm]

15. Pentanoate transport via diffusion (extracellular to periplasm) (PTAtex)
   Pentanoate [extracellular space] ⇌ Pentanoate [periplasm]

16. R 3 Hydroxy acid transport diffusion C50  extracellular to periplasm (RHA50tex)
   3 Hydroxypentanoic acid [periplasm] ⇌ 3 Hydroxypentanoic acid [extracellular space]

17. R 3 Hydroxy acid transport diffusion C60  extracellular to periplasm (RHA60tex)
   3 hydroxyhexanoic acid [periplasm] ⇌ 3 hydroxyhexanoic acid [extracellular space]

18. R 3 Hydroxy acid transport diffusion C80  extracellular to periplasm (RHA80tex)
   3 hydroxyoctanoic acid [periplasm] ⇌ 3 hydroxyoctanoic acid [extracellular space]

19. Salmochelin S4 Fe III transport via ton system extracellular (SALCHS4FEtonex)
   H+ [periplasm] + Salmochelin-S4-Fe-III [extracellular space] → H+ [cytosol] + Salmochelin-S4-Fe-III [periplasm]
   Genes: lcl_CP040530_1_prot_QMW87542_1_3208

20. Siroheme ton dependend transport system  extracellular to periplasm (SHEMEtonex)
   H+ [periplasm] + Siroheme [extracellular space] → H+ [cytosol] + Siroheme [periplasm]

21. Trinitrotoluene transport via diffusion  extracellular to periplasm  irreversible (TNTtex)
   2 4 6 Trinitrotoluene [extracellular space] → 2 4 6 Trinitrotoluene [periplasm]

22. Tetracycline transport via TolC system (TTRCYCtpp)
   H+ [periplasm] + Tetracycline [periplasm] → H+ [cytosol] + Tetracycline [extracellular space]
   Genes: lcl_CP040530_1_prot_QMW85367_1_832 or lcl_CP040530_1_prot_QMW86203_1_1743 or lcl_CP040530_1_prot_QMW87362_1_3020 or (lcl_CP040530_1_prot_QMW85733_1_1240 and lcl_CP040530_1_prot_QMW85734_1_1241 and lcl_CP040530_1_prot_QMW87363_1_3021)

23. Novobiocin transport via diffusion (extracellular to periplasm) (NOVBCNtex)
   Novobiocin [extracellular space] ⇌ Novobiocin [periplasm]
   Genes: none (spontaneous)

24. Novobiocin transport via TolC system (NOVBCNtpp)
   H+ [periplasm] + Novobiocin [periplasm] → H+ [cytosol] + Novobiocin [extracellular space]
   Genes: lcl_CP040530_1_prot_QMW85367_1_832 or lcl_CP040530_1_prot_QMW87362_1_3020

Genes: lcl_CP040530_1_prot_QMW85367_1_832, lcl_CP040530_1_prot_QMW86203_1_1743, lcl_CP040530_1_prot_QMW87362_1_3020, lcl_CP040530_1_prot_QMW85733_1_1240, lcl_CP040530_1_prot_QMW85734_1_1241, lcl_CP040530_1_prot_QMW87363_1_3021, lcl_CP040530_1_prot_QMW89004_1_4821, lcl_CP040530_1_prot_QMW87542_1_3208